Oryza_sativa_SEED_model (rtsantos3/RiceMM): Arginine and proline metabolism
Organism: Oryza sativa
25 reactions and 17 genes.
The model file names no subsystems; reactions are grouped by the subsystem or pathway that their identifiers have in BiGG, VMH, KEGG or MetaCyc, so a group may be only a fragment of its pathway.

1. ATP:L-glutamate 5-phosphotransferase (rxn00179_c0), EC 2.7.2.11
   ATP + L-Glutamate <-> ADP + L-Glutamyl 5-phosphate  (cytosol_0)
   Genes: LOC_Os01g62900.1 or LOC_Os05g38150.2

2. L glutamate 5 semialdehyde NADP plus 5 oxidoreductase phosphorylating (rxn02373_c0), EC 1.2.1.41
   NADP + Phosphate + L-Glutamate5-semialdehyde <-> NADPH + H+ + L-Glutamyl 5-phosphate  (cytosol_0)
   Genes: LOC_Os01g62900.1 or LOC_Os05g38150.2

3. L-Arginine amidinohydrolase (rxn00394_d0), EC 3.5.3.1
   H2O + L-Arginine -> Ornithine + Urea  (stroma_0)
   Genes: LOC_Os04g01590.1

4. Carbamoyl-phosphate:L-ornithine carbamoyltransferase (rxn01019_d0), EC 2.1.3.3
   Ornithine + Carbamoylphosphate <-> Phosphate + H+ + Citrulline  (stroma_0)
   Genes: LOC_Os02g47590.1

5. N2-Acetyl-L-ornithine:L-glutamate N-acetyltransferase (rxn01636_d0), EC 2.3.1.35
   L-Glutamate + N-Acetylornithine <-> Ornithine + N-Acetyl-L-glutamate  (stroma_0)
   Genes: LOC_Os03g17120.1

6. ATP:N-acetyl-L-glutamate 5-phosphotransferase (rxn01917_d0), EC 2.7.2.8
   ATP + N-Acetyl-L-glutamate <-> ADP + n-acetylglutamyl-phosphate  (stroma_0)
   Genes: LOC_Os02g44000.1 or LOC_Os04g46460.2

7. N acetyl L glutamate 5 semialdehyde NADP plus 5 oxidoreductase phosphrylating d0 (rxn02465_d0), EC 1.2.1.38
   NADP + Phosphate + 2-Acetamido-5-oxopentanoate <-> NADPH + H+ + n-acetylglutamyl-phosphate  (stroma_0)
   Genes: LOC_Os10g35170.1 or LOC_Os03g42110.1

8. L-Arginine amidinohydrolase (rxn00394_m0), EC 3.5.3.1
   H2O + L-Arginine -> Ornithine + Urea  (mitochondria_0)
   Genes: LOC_Os04g01590.1

9. Ornithine oxo glutarate aminotransferase m0 (rxn20496_m0), EC 2.6.1.13
   2-Oxoglutarate + Ornithine <-> L-Glutamate + L-Glutamate5-semialdehyde  (mitochondria_0)
   Genes: LOC_Os03g44150.1

10. L-glutamate 5-semialdehyde dehydratase (spontaneous) (rxn02374_m0)
   L-Glutamate5-semialdehyde -> H2O + H+ + 1-Pyrroline-5-carboxylate  (mitochondria_0)
   Genes: unknown gene

11. N2-Acetyl-L-ornithine amidohydrolase (rxn00469_c0), EC 3.5.1.14, 3.5.1.16
   H2O + N-Acetylornithine <-> Acetate + Ornithine  (cytosol_0)
   Genes: LOC_Os02g46520.1

12. L-Proline:NAD+ 5-oxidoreductase (rxn00929_c0), EC 1.5.1.2
   NAD + L-Proline <-> NADH + 2 H+ + 1-Pyrroline-5-carboxylate  (cytosol_0)
   Genes: LOC_Os01g71990.1

13. L-Proline:NADP+ 5-oxidoreductase (rxn00931_c0), EC 1.5.1.2
   NADP + L-Proline <-> NADPH + 2 H+ + 1-Pyrroline-5-carboxylate  (cytosol_0)
   Genes: LOC_Os01g71990.1

14. L-Proline:NAD+ 5-oxidoreductase (rxn00929_d0), EC 1.5.1.2
   NAD + L-Proline <-> NADH + 2 H+ + 1-Pyrroline-5-carboxylate  (stroma_0)
   Genes: LOC_Os01g71990.1

15. L-Proline:NADP+ 5-oxidoreductase (rxn00931_d0), EC 1.5.1.2
   NADP + L-Proline <-> NADPH + 2 H+ + 1-Pyrroline-5-carboxylate  (stroma_0)
   Genes: LOC_Os01g71990.1

16. N2-Acetyl-L-ornithine:2-oxoglutarate aminotransferase (rxn01637_d0), EC 2.6.1.11
   2-Oxoglutarate + N-Acetylornithine <-> L-Glutamate + 2-Acetamido-5-oxopentanoate  (stroma_0)
   Genes: LOC_Os07g27780.1 or LOC_Os05g03830.1

17. ATP:L-glutamate 5-phosphotransferase (rxn00179_d0), EC 2.7.2.11
   ATP + L-Glutamate <-> ADP + L-Glutamyl 5-phosphate  (stroma_0)
   Genes: LOC_Os05g38150.2 or LOC_Os01g62900.1

18. L glutamate 5 semialdehyde NADP plus 5 oxidoreductase phosphorylating d0 (rxn02373_d0), EC 1.2.1.41
   NADP + Phosphate + L-Glutamate5-semialdehyde <-> NADPH + H+ + L-Glutamyl 5-phosphate  (stroma_0)
   Genes: LOC_Os05g38150.2 or LOC_Os01g62900.1

19. Acetyl-CoA:L-glutamate N-acetyltransferase (rxn00192_d0), EC 2.3.1.1
   Acetyl-CoA + L-Glutamate -> CoA + H+ + N-Acetyl-L-glutamate  (stroma_0)
   Genes: LOC_Os07g39690.1 or LOC_Os03g31690.1 or LOC_Os03g17120.1

20. L-glutamate 5-semialdehyde dehydratase (spontaneous) (rxn02374_c0)
   L-Glutamate5-semialdehyde -> H2O + H+ + 1-Pyrroline-5-carboxylate  (cytosol_0)
   Genes: unknown gene

21. L-glutamate 5-semialdehyde dehydratase (spontaneous) (rxn02374_d0)
   L-Glutamate5-semialdehyde -> H2O + H+ + 1-Pyrroline-5-carboxylate  (stroma_0)
   Genes: unknown gene

22. L-glutamate 5-semialdehyde dehydratase (spontaneous) (rxn02374_v0)
   L-Glutamate5-semialdehyde -> H2O + H+ + 1-Pyrroline-5-carboxylate  (vacuole_0)
   Genes: unknown gene

23. L-glutamate 5-semialdehyde dehydratase (spontaneous) (rxn02374_x0)
   L-Glutamate5-semialdehyde -> H2O + H+ + 1-Pyrroline-5-carboxylate  (peroxisome_0)
   Genes: unknown gene

24. L-Arginine,NADPH:oxygen oxidoreductase (nitric-oxide-forming) (rxn14058_d0), EC 1.14.13.39
   3 NADPH + 4 O2 + 2 L-Arginine + H+ -> 4 H2O + 3 NADP + 2 Citrulline + 2 NO  (stroma_0)
   Genes: LOC_Os02g01440.1

25. L-Arginine,NADPH:oxygen oxidoreductase (nitric-oxide-forming) (rxn14058_m0), EC 1.14.13.39
   3 NADPH + 4 O2 + 2 L-Arginine + H+ -> 4 H2O + 3 NADP + 2 Citrulline + 2 NO  (mitochondria_0)
   Genes: LOC_Os02g01440.1

Genes: LOC_Os01g62900.1, LOC_Os05g38150.2, LOC_Os07g39690.1, LOC_Os03g31690.1, LOC_Os03g17120.1, LOC_Os04g01590.1, LOC_Os02g46520.1, LOC_Os01g71990.1, LOC_Os02g47590.1, LOC_Os07g27780.1, LOC_Os05g03830.1, LOC_Os02g44000.1, LOC_Os04g46460.2, LOC_Os10g35170.1, LOC_Os03g42110.1, LOC_Os02g01440.1, LOC_Os03g44150.1